One subsystem of filtered-Reactions.tbl (DriesClose/Validation-PaRMMoSaHN), a genome-scale metabolic model of an organism or community that the file does not name: 3 reactions and 3 genes.

- Homocysteine + BET → L-Methionine + Dimethylglycine in the cytosol. Trimethylaminoacetate:L-homosysteine S-methyltransferase (EC 2.1.1.5), encoded by OCPOBL_22875.
- H2O + Glycine + 5-10-Methylenetetrahydrofolate ⇌ L-Serine + Tetrahydrofolate in the cytosol. 5,10-Methylenetetrahydrofolate:glycine hydroxymethyltransferase (EC 2.1.2.1), encoded by OCPOBL_23760 or OCPOBL_26930.
- L-Serine + H4MPT → H2O + Glycine + 5,10-Methylenetetrahydromethanopterin in the cytosol. 5,10-methylenetetrahydromethanopterin:glycine hydroxymethyltransferase (EC 2.1.2.1), encoded by OCPOBL_23760 or OCPOBL_26930. Closed in the default model.

Genes: OCPOBL_23760, OCPOBL_26930, OCPOBL_22875

Subsystem: glycine betaine degradation II (mammalian)